Path2Models BMID000000140860: Terpenoid backbone biosynthesis
Organism: Myxococcus xanthus (strain DK 1622)
14 reactions and 24 genes.
The model assigns no subsystems; reactions are grouped by the KEGG pathway of their KEGG reaction, so a group may be only a fragment of its pathway. Arrows are two-way because the pipeline did not curate directions.

reaction | equation | compartment | EC | gene rule | PMID
acetyl-CoA:acetoacetyl-CoA C-acetyltransferase (thioester-hydrolysing, carboxymethyl-forming) | H(+) + CoA + (3S)-3-hydroxy-3-methylglutaryl-CoA(5-) <=> acetoacetyl-CoA(4-) + H2O + acetyl-CoA(4-) | intracellular | 2.3.3.10, 4.1.3.5 | MXAN_RS20715 | -
Acetyl-CoA:acetyl-CoA C-acetyltransferase | CoA + acetoacetyl-CoA(4-) <=> 2 acetyl-CoA(4-) | intracellular | 2.3.1.16, 2.3.1.9 | MXAN_RS18395 or MXAN_RS28525 or MXAN_RS33825 | -
1-Deoxy-D-xylulose-5-phosphate pyruvate-lyase (carboxylating) | H(+) + pyruvate + D-glyceraldehyde 3-phosphate <=> CO(2) + 1-deoxy-D-xylulose 5-phosphate(2-) | intracellular | 2.2.1.7 | MXAN_RS22540 or MetaCyc_GIWU_4607_MONOMER | -
ATP:(R)-5-diphosphomevalonate carboxy-lyase (adding ATP; isopentenyl-diphosphate-forming) | H(+) + CO(2) + ADP + Isopentenyl diphosphate + phosphate <=> ATP + (R)-Mevalonate-5-diphosphate | intracellular | 4.1.1.33 | mvaD or MetaCyc_GIWU_4982_MONOMER | -
ATP:(R)-5-phosphomevalonate phosphotransferase | (R)-Mevalonate-5-diphosphate + ADP <=> H(+) + ATP + (R)-5-phosphonatomevalonate(3-) | intracellular | 2.7.4.2 | MXAN_RS24370 or MetaCyc_GIWU_4981_MONOMER | -
ATP:(R)-mevalonate 5-phosphotransferase | H(+) + (R)-5-phosphonatomevalonate(3-) + ADP <=> ATP + (R)-mevalonate | intracellular | 2.7.1.36 | mvk or MetaCyc_GIWU_4983_MONOMER | -
(R)-Mevalonate:NAD+ oxidoreductase (CoA-acetylating) | 2 H(+) + 2 NADH(2-) + (3S)-3-hydroxy-3-methylglutaryl-CoA(5-) <=> CoA + (R)-mevalonate + 2 NAD(+) | intracellular | 1.1.1.88 | MXAN_RS24385 or MetaCyc_GIWU_4984_MONOMER | -
(R)-Mevalonate:NADP+ oxidoreductase (CoA acylating) | 2 H(+) + (3S)-3-hydroxy-3-methylglutaryl-CoA(5-) + 2 NADPH <=> CoA + (R)-mevalonate + 2 NADP(+) | intracellular | 1.1.1.34 | MXAN_RS24385 or MetaCyc_GIWU_4984_MONOMER | -
Isopentenyl-diphosphate delta3-delta2-isomerase | Dimethylallyl diphosphate <=> Isopentenyl diphosphate | intracellular | 5.3.3.2 | fni or MetaCyc_GIWU_4985_MONOMER | -
GPPSYN-RXN | Dimethylallyl diphosphate + Isopentenyl diphosphate <=> Geranyl diphosphate + diphosphate(3-) | intracellular | 2.5.1.1, 2.5.1.10, 2.5.1.29 | MXAN_RS04290 or MXAN_RS22545 | -
Geranyl-diphosphate:isopentenyl-diphosphate geranyltrans-transferase | Geranyl diphosphate + Isopentenyl diphosphate <=> diphosphate(3-) + Farnesyl diphosphate | intracellular | 2.5.1.1, 2.5.1.10, 2.5.1.29 | MXAN_RS04290 or MXAN_RS22545 | -
(2E,6E)-farnesyl-diphosphate:isopentenyl-diphosphate cistransferase (adding 8 isopentenyl units) | Farnesyl diphosphate + 8 Isopentenyl diphosphate <=> 8 diphosphate(3-) + Undecaprenyl diphosphate | intracellular | 2.5.1.31 | uppS or MetaCyc_GIWU_4369_MONOMER or MetaCyc_GIWU_2532_MONOMER | -
trans,trans-Farnesyl-diphosphate:isopentenyl-diphosphate farnesyltranstransferase | Farnesyl diphosphate + Isopentenyl diphosphate <=> diphosphate(3-) + Geranylgeranyl diphosphate | intracellular | 2.5.1.29 | MXAN_RS04290 or MXAN_RS22545 or MetaCyc_GIWU_882_MONOMER or MetaCyc_GIWU_4608_MONOMER | -
CAAX protease | H2O + S-Farnesyl protein <=> a peptide + Protein C-terminal S-farnesyl-L-cysteine | intracellular | 3.4.22.-, 3.4.24.84 | MXAN_RS28215 | -